Reactions with no subsystem in Sodalis glossinidius (strain morsitans)
Subsystem of Path2Models BMID000000141253, a genome-scale metabolic model of Sodalis glossinidius (strain morsitans). It holds 17 reactions and 29 genes.

1. succinate:acceptor oxidoreductase (MNXR56677_i), EC 1.3.99.1
   AH2 + fumarate(2-) ⇌ succinate(2-) + an oxidized electron acceptor  (intracellular)
   Genes: SG0872 or SG0873 or SG0874 or SG0875 or SG1547 or SG1548
   KEGG R00412

2. R02508 (MNXR15065_i), EC 2.5.1.48
   H(+) + succinate(2-) + cystathionine ⇌ L-cysteine zwitterion + O-succinyl-L-homoserinate(1-)  (intracellular)
   Genes: SG2163
   KEGG R02508

3. O3-acetyl-L-serine:thiosulfate 2-amino-2-carboxyethyltransferase (reducing, L-cysteine-forming) (MNXR15807_i), EC 2.5.1.47, 2.5.1.49, 4.2.99.8
   H(+) + thioredoxin + trioxidosulfanidosulfate(1-) + O-acetyl-L-serine zwitterion ⇌ thioredoxin disulfide + acetate + L-cysteine zwitterion + HSO(3)(-)  (intracellular)
   Genes: SG1700 or SG1705
   KEGG R04859

4. citrate oxaloacetate-lyase (forming acetate from the pro-S carboxymethyl group of citrate) (MNXR1171_i), EC 4.1.3.6
   citrate ⇌ acetate + oxaloacetate  (intracellular)
   Genes: SG0871
   KEGG R00362

5. methanol:hydrogen-peroxide oxidoreductase (MNXR4427_i), EC 1.11.1.21, 1.11.1.6, 1.11.1.7
   2 H2O + formaldehyde ⇌ methanol + hydrogen peroxide  (intracellular)
   Genes: SG2101
   KEGG R00602

6. R07464 (MNXR17318_i)
   4-methyl-5-(2-phosphonatooxyethyl)thiazole(2-) ⇌ C15815 + 1-deoxy-D-xylulose 5-phosphate(2-) + L-tyrosine zwitterion  (intracellular)
   Genes: SG0136
   KEGG R07464

7. Cystathionine L-homocysteine-lyase (deaminating) (MNXR14767_i), EC 4.4.1.8
   H2O + cystathionine ⇌ homocysteine zwitterion + NH4(+) + pyruvate  (intracellular)
   Genes: SG0280
   KEGG R01285

8. 2-Acetolactate pyruvate-lyase (carboxylating) (MNXR56370_i), EC 2.2.1.6
   pyruvate + 2-Hydroxyethyl-ThPP ⇌ H(+) + 2-acetyllactate + Thiamine diphosphate  (intracellular)
   Genes: SG2396 or SG2397
   KEGG R03050, R04672

9. pyruvate:NAD+ 2-oxidoreductase (CoA-acetylating) (MNXR4132_i), EC 1.2.1.-, 1.2.1.51, 1.2.4.1, 1.8.1.4, 2.3.1.12
   CoA + pyruvate + NAD(+) ⇌ NADH(2-) + CO(2) + acetyl-CoA(4-)  (intracellular)
   Genes: SG0467 or SG0468 or SG0469 or SG0988
   KEGG R00209

10. Acetyl-CoA:carbon-dioxide ligase (ADP-forming) (MNXR48676_i), EC 6.4.1.2
   acetyl-CoA(4-) + Carboxybiotin-carboxyl-carrier protein ⇌ malonyl-CoA(5-) + Holo-[carboxylase]  (intracellular)
   Genes: SG0152 or SG0153 or SG1617 or SG1927
   KEGG R04386

11. biotin-carboxyl-carrier-protein:carbon-dioxide ligase (ADP-forming) (MNXR48675_i), EC 6.3.4.14
   ATP + bicarbonate + Holo-[carboxylase] ⇌ Carboxybiotin-carboxyl-carrier protein + ADP + phosphate  (intracellular)
   Genes: SG0152 or SG0153 or SG1617 or SG1927
   KEGG R04385

12. 2-Oxoglutarate dehydrogenase complex (MNXR595_i), EC 1.2.1.52, 1.2.4.2, 1.8.1.4, 2.3.1.61
   CoA + 2-oxoglutarate + NAD(+) ⇌ NADH(2-) + CO(2) + succinyl-CoA(5-)  (intracellular)
   Genes: SG0469 or SG0876 or SG0877
   KEGG R08549

13. 2-oxoglutarate:[dihydrolipoyllysine-residue succinyltransferase]-lipoyllysine 2-oxidoreductase (decarboxylating, acceptor-succinylating) (MNXR48458_i), EC 1.2.4.2
   2 H(+) + 2-oxoglutarate + Enzyme N6-(lipoyl)lysine ⇌ CO(2) + [Dihydrolipoyllysine-residue succinyltransferase] S-succinyldihydrolipoyllysine  (intracellular)
   Genes: SG0469 or SG0876 or SG0877
   KEGG R01700

14. RXN-13158.c (MNXR5662_i), EC 1.1.1.85
   NAD(+) + (2R,3S)-3-isopropylmalate(2-) ⇌ NADH(2-) + CO(2) + 4-methyl-2-oxopentanoate  (intracellular)
   Genes: SG0436
   KEGG R10052

15. citrate hydroxymutase (MNXR30608_i), EC 4.2.1.3
   isocitrate(3-) ⇌ citrate  (intracellular)
   Genes: SG0477
   KEGG R01324

16. 3-isopropylmalate dehydratase (MNXR6217_i), EC 4.2.1.33
   (2S)-2-isopropylmalate(2-) ⇌ (2R,3S)-3-isopropylmalate(2-)  (intracellular)
   Genes: SG0435 or SG0434
   KEGG R10170

17. BIOMASS_REACTION
   glycine + L-tyrosine zwitterion + L-aspartate(1-) + L-lysinium(1+) + L-threonine zwitterion + L-isoleucine zwitterion + L-leucine zwitterion + L-valine zwitterion + L-argininium(1+) + L-asparagine zwitterion + glutamate(1-) + L-glutamine zwitterion + L-proline + L-histidine zwitterion + L-alanine zwitterion + L-serine + L-cysteine zwitterion + L-methionine zwitterion + L-phenylalanine + L-tryptophan zwitterion + AMP + GMP(3-) + CMP + UMP(2-) + dAMP + dGMP(2-) + dCMP(2-) + dTMP + glycogen + ATP → ADP + phosphate + biomass  (biomass)

Genes: SG0872, SG0873, SG0874, SG0875, SG1547, SG1548, SG0152, SG0153, SG1617, SG1927, SG1700, SG1705, SG2396, SG2397, SG2101, SG0136, SG2163, SG0280, SG0477, SG0467, SG0468, SG0469, SG0988, SG0876, SG0877, SG0871, SG0436, SG0435, SG0434